D-galacturonate degradation I in an organism or community that the file does not name
Subsystem of GCA_009680455.1 (dienerlab/2026_strain_course), a genome-scale metabolic model of an organism or community that the file does not name. It holds 11 reactions and 7 genes.

1. D-glucuronate aldose-ketose-isomerase, EC 5.3.1.12
   Glucuronate ⇌ D-Fructuronate  (cytosol)
   Genes: WKRD01000005_1_44
   KEGG R01482; MetaNetX MNXR100468

2. D-glucuronate aldose-ketose-isomerase, EC 5.3.1.12
   beta-D-Glucuronic acid ⇌ D-Fructuronate  (cytosol)
   Genes: WKRD01000005_1_44

3. D-altronate hydro-lyase (2-dehydro-3-deoxy-D-gluconate-forming), EC 4.2.1.7
   D-Altronate → H2O + 2-keto-3-deoxygluconate  (cytosol)
   Genes: WKRD01000005_1_47
   MetaNetX MNXR95791

4. ATP:2-dehydro-3-deoxy-D-gluconate 6-phosphotransferase, EC 2.7.1.178, 2.7.1.45
   ATP + 2-keto-3-deoxygluconate → H+ + ADP + 2-Keto-3-deoxy-6-phosphogluconate  (cytosol)
   Genes: WKRD01000001_1_371 or WKRD01000004_1_229
   MetaNetX MNXR97216

5. 2-dehydro-3-deoxy-D-gluconate-6-phosphate D-glyceraldehyde-3-phosphate-lyase, EC 4.1.2.55, 4.1.2.14
   2-Keto-3-deoxy-6-phosphogluconate ⇌ Pyruvate + Glyceraldehyde3-phosphate  (cytosol)
   KEGG R05605; MetaNetX MNXR97897

6. 2-dehydro-3-deoxy-D-galactonate-6-phosphate D-glyceraldehyde-3-phosphate-lyase (pyruvate-forming), EC 4.1.2.55, 4.1.2.14
   2-Dehydro-3-deoxy-D-galactonate 6-phosphate ⇌ Pyruvate + Glyceraldehyde3-phosphate  (cytosol)
   KEGG R01064; MetaNetX MNXR97220

7. D-4-Hydroxy-2-oxoglutarate glyoxylate-lyase, EC 4.1.1.112
   (2R)-2-hydroxy-4-oxopentanedioate ⇌ Pyruvate + Glyoxalate  (cytosol)
   Genes: WKRD01000005_1_63 or WKRD01000005_1_64

8. ATP:2-dehydro-3-deoxy-D-gluconate 6-phosphotransferase, EC 2.7.1.178, 2.7.1.45
   ATP + 2-keto-3-deoxygluconate → H+ + ADP + 2-Dehydro-3-deoxy-D-galactonate 6-phosphate  (cytosol)
   Genes: WKRD01000001_1_371 or WKRD01000004_1_229

9. D-Galacturonate aldose-ketose-isomerase, EC 5.3.1.12
   D-Galacturonate ⇌ D-Tagaturonate  (cytosol)
   Genes: WKRD01000005_1_44
   KEGG R01983; MetaNetX MNXR100469

10. D-Altronate:NAD+ 3-oxidoreductase, EC 1.1.1.58
   NAD + D-Altronate ⇌ H+ + NADH + D-Tagaturonate  (cytosol)
   Genes: WKRD01000005_1_46
   KEGG R02555; MetaNetX MNXR104710

11. D-Galacturonate aldose-ketose-isomerase, EC 5.3.1.12
   galacturonate ⇌ D-Tagaturonate  (cytosol)
   Genes: WKRD01000005_1_44

Genes: WKRD01000005_1_44, WKRD01000005_1_47, WKRD01000001_1_371, WKRD01000004_1_229, WKRD01000005_1_46, WKRD01000005_1_63, WKRD01000005_1_64